Fluorobenzoate degradation in Escherichia coli 199900 1
Subsystem of AGORA2 Escherichia coli 199900 1, a genome-scale metabolic model of Escherichia coli 199900 1, version 2.01. It holds 3 reactions and 1 gene.

1. 3-fluorocyclohexadiene-cis,cis-1,2-diol-1-carboxylate:NAD+oxidoreductase (decarboxylating)
   3-Fluorocyclohexadiene-cis,cis-1,2-diol-1-carboxylate + NAD+ => 3-Fluorocatechol + CO2 + NADH  (cytosol)
   Genes: WP_000347652.1

2. 4-fluorocyclohexadiene-cis,cis-1,2-diol-1-carboxylate:NAD+oxidoreductase (decarboxylating)
   4-Fluorocyclohexadiene-cis,cis-1,2-diol-1-carboxylate + NAD+ <=> 4-Fluorocatechol + CO2 + NADH  (cytosol)
   Genes: WP_000347652.1

3. 5-Fluorocyclohexadiene-cis,cis-1,2-diol-1-carboxylate:NAD+oxidoreductase (decarboxylating)
   5-Fluorocyclohexadiene-cis,cis-1,2-diol-1-carboxylate + NAD+ <=> 4-Fluorocatechol + CO2 + NADH  (cytosol)
   Genes: WP_000347652.1